Exchange/demand reaction in Streptococcus mutans SA38
Subsystem of AGORA2 Streptococcus mutans SA38, a genome-scale metabolic model of Streptococcus mutans SA38, version 2.01. It holds 170 reactions and 125 genes.

reaction | equation | compartment | EC | gene rule | PMID
Demand for ATP, Cytosolic | ATP + H2O → ADP + H+ + phosphate | cytosol | - | - | -
DNA replication | → DNA replication | cytosol | - | SMU103_RS03495 and SMU103_RS01915 and SMU103_RS04885 and unknown gene and SMU103_RS02305 and (SMU103_RS06600 or WP_002265738.1) and (WP_002263999.1 or SMU103_RS08515 or I6L88_RS00510 [WP_002261867.1]) and SMU103_RS08195 and SMU103_RS08120 and SMU103_RS03345 and SMU103_RS08665 and SMU103_RS00855 and (WP_002265737.1 or SMU103_RS06605) and (SMU103_RS08455 or WP_024785735.1) and SMU103_RS03640 and unknown gene and (WP_002265839.1 or SMU103_RS05815) and SMU103_RS02295 and SMU103_RS01530 and (WP_002263166.1 or WP_002263167.1 or SMU103_RS07600) and (SMU103_RS0109190 or WP_025985857.1) and SMU103_RS09125 and (SMU103_RS00860 or dnaA [WP_002262648.1]) | -
Protein biosynthesis | → Protein biosynthesis | cytosol | - | SMU103_RS02255 and SMU103_RS02515 and SMU103_RS08390 and SMU103_RS01005 and SMU103_RS07445 and SMU103_RS02495 and SMU103_RS02345 and SMU103_RS02535 and SMU103_RS02430 and SMU103_RS02815 and SMU103_RS02490 and SMU103_RS02540 and SMU103_RS08510 and SMU103_RS02500 and SMU103_RS08610 and SMU103_RS06835 and SMU103_RS02460 and SMU103_RS05125 and SMU103_RS02525 and SMU103_RS07925 and SMU103_RS07300 and SMU103_RS02470 and SMU103_RS06355 and SMU103_RS06350 and SMU103_RS03875 and SMU103_RS02545 and SMU103_RS05395 and SMU103_RS02420 and SMU103_RS03655 and SMU103_RS07095 and SMU103_RS06995 and SMU103_RS09020 and SMU103_RS06840 and (SMU103_RS02355 or SMU103_RS07295) and SMU103_RS02505 and (SMU103_RS03240 or SMU103_RS07315 or SMU103_RS08795) and SMU103_RS08060 and SMU103_RS02510 and SMU103_RS04275 and SMU103_RS08520 and SMU103_RS07505 and (SMU103_RS00810 or WP_002266493.1) and SMU103_RS02440 and SMU103_RS02550 and SMU103_RS07555 and SMU103_RS08770 and SMU103_RS02340 and SMU103_RS04000 and SMU103_RS01000 and SMU103_RS03995 and SMU103_RS02590 and SMU103_RS06265 and SMU103_RS07430 and (SMU103_RS01920 or WP_002266353.1) and SMU103_RS06680 and SMU103_RS05335 and SMU103_RS06780 and SMU103_RS02560 and SMU103_RS02520 and SMU103_RS06760 and SMU103_RS02475 and SMU103_RS02485 and SMU103_RS02350 and SMU103_RS02530 and SMU103_RS08070 and SMU103_RS02465 and SMU103_RS02555 and SMU103_RS02480 and SMU103_RS06215 and SMU103_RS03645 and SMU103_RS02435 and unknown gene and SMU103_RS05075 and SMU103_RS07100 and SMU103_RS01545 and SMU103_RS07310 and SMU103_RS03325 | -
RNA transcription | → RNA transcription | cytosol | - | SMU103_RS00440 and SMU103_RS03620 and SMU103_RS02830 and (rnc [WP_002266141.1] or SMU103_RS03635) and SMU103_RS03625 and unknown genes and SMU103_RS07205 and SMU103_RS07940 and SMU103_RS05410 and SMU103_RS05405 and (WP_002262511.1 or SMU103_RS06245) and SMU103_RS02425 | -
Boundary reactions, cytosol, leaves the system: 2-(Hydroxymethyl)phenol; 5-Methylthio-D-ribose; S-Adenosyl-4-methylthio-2-oxobutanoate; Hydroquinone; teichuronic acid (GlcA + GalNac, 45 repeating unit).
Boundary reactions, cytosol, both ways: 4,5-dihydroxy-2,3-pentanedione; Produced biomass; Peptidoglycan polymer (n-1 subunits).
Boundary reactions, extracellular space, both ways: 4-Aminobenzoate; 4-Amino-5-hydroxymethyl-2-methylpyrimidine; 7-Aminoclonazepam; chenodeoxycholate; L-cysteate(1-); Acetate; Acetaldehyde; N-acetyl-D-glucosamine; (R)-Acetoin; Adenine; Adenosylcobalamin; L-alanine; L-alanyl-L-aspartate; L-alanyl-L-glutamine; L-alanyl-L-glutamate; L-alanylglycine; L-alanyl-L-histidine; L-alanyl-L-leucine; L-alanyl-L-threonine; 7-Amino Nitrozepam; L-arabinose; Arbutin; L-arginine; Arsenobetaine; L-aspartate; Biotin; butanesulfonate; benzoate; Benzamide; calcium(2+); Cadmium; cellobiose; L-cysteinylglycine; Chloramphenicol; Choline; Cholate; Choline sulfate; Citrate; Chloride; Carbon dioxide; Co2+; L-Carnitine; crotonobetaine; Cu2+; L-cysteine; Clonazepam; Gemcitabine; 2,2-Difluorodeoxyuridine; glycochenodeoxycholate; Diacetyl; ethanesulfonate; Ethanol; Fe2+; Fe3+; Ferrichrome; Folate; Formate; D-Fructose; Fumarate; D-Galactose; galactitol; D-Glucosamine; gamma-butyrobetaine; glycolaldehyde; glycocholate; D-glucose; L-glutamine; L-glutamate; Glycine; Glycyl-L-asparagine; Glycyl-L-aspartate; glycine betaine; Gly-Cys; Glycyl-L-glutamine; Glycyl-L-glutamate; Glycylleucine; Glycyl-L-methionine; Glycylphenylalanine; Glycylproline; Glycyl-L-tyrosine; Guanine; proton; Water; Hydrogen sulfide; hexanesulfonate; Hg2+; L-histidine; Hypoxanthine; L-isoleucine; Chicory inulin; Isethionic acid; potassium; Kestose (2 fru, 1 glc inulin-type fructo-oligosaccharide); Kestopentaose (4 fru, 1 glc inulin-type fructo-oligosaccharide); Kestotetraose (3 fru, 1 glc inulin-type fructo-oligosaccharide); L-lactate; Lactose; L-leucine; L-lysine; Maltose; Maltohexaose; maltotriose; D-Mannose; mannotriose (beta-1,4); Melibiose; D-Methionine; L-methionine; L-methionyl-L-alanine; L-methionine-R-sulfoxide; L-Methionine Sulfoxide; magnesium; Mn2+; D-Mannitol; 3-(n-Morpholino)Propanesulfonic Acid; methanesulfonate; Nicotinate; Nicotinamide; Nitrosochloramphenicol; Ammonium; NMN; Nitrazepam, Benzalin, Neozepam; O2; Lead; L-phenylalanine; Protoheme; hydrogenphosphate; Pimelate; (R)-Pantothenate; L-proline; Putrescine; Pyridoxamine; Pyridoxine; Ubiquinone-8; Raffinose; Riboflavin; Salicin; D-glucitol; L-serine; sulfate; Spermidine; starch, structure 1 (1,6-{7[1,4-Glc], 4[1,4-Glc]}); starch, structure 2 (1,6-{2[1,4-Glc], [1,4-Glc]}); Stachyose; Succinate; Sucrose; sulfoacetate; Taurine; taurocholate; taurochenodeoxycholate; Thiamin.
Boundary reactions, extracellular space, both ways: L-threonine; Trehalose; L-tryptophan; L-tyrosine; uracil; L-valine; xylitol; Zinc.

Genes: SMU103_RS03495, SMU103_RS01915, SMU103_RS04885, SMU103_RS02305, SMU103_RS06600, WP_002265738.1, WP_002263999.1, SMU103_RS08515, I6L88_RS00510, SMU103_RS08195, SMU103_RS08120, SMU103_RS03345, SMU103_RS08665, SMU103_RS00855, WP_002265737.1, SMU103_RS06605, SMU103_RS08455, WP_024785735.1, SMU103_RS03640, WP_002265839.1, SMU103_RS05815, SMU103_RS02295, SMU103_RS01530, WP_002263166.1, WP_002263167.1, SMU103_RS07600, SMU103_RS0109190, WP_025985857.1, SMU103_RS09125, SMU103_RS00860, dnaA, SMU103_RS02255, SMU103_RS02515, SMU103_RS08390, SMU103_RS01005, SMU103_RS07445, SMU103_RS02495, SMU103_RS02345, SMU103_RS02535, SMU103_RS02430, SMU103_RS02815, SMU103_RS02490, SMU103_RS02540, SMU103_RS08510, SMU103_RS02500, SMU103_RS08610, SMU103_RS06835, SMU103_RS02460, SMU103_RS05125, SMU103_RS02525, SMU103_RS07925, SMU103_RS07300, SMU103_RS02470, SMU103_RS06355, SMU103_RS06350, SMU103_RS03875, SMU103_RS02545, SMU103_RS05395, SMU103_RS02420, SMU103_RS03655, SMU103_RS07095, SMU103_RS06995, SMU103_RS09020, SMU103_RS06840, SMU103_RS02355, SMU103_RS07295, SMU103_RS02505, SMU103_RS03240, SMU103_RS07315, SMU103_RS08795, SMU103_RS08060, SMU103_RS02510, SMU103_RS04275, SMU103_RS08520, SMU103_RS07505, SMU103_RS00810, WP_002266493.1, SMU103_RS02440, SMU103_RS02550, SMU103_RS07555, SMU103_RS08770, SMU103_RS02340, SMU103_RS04000, SMU103_RS01000, SMU103_RS03995, SMU103_RS02590, SMU103_RS06265, SMU103_RS07430, SMU103_RS01920, WP_002266353.1, SMU103_RS06680, SMU103_RS05335, SMU103_RS06780, SMU103_RS02560, SMU103_RS02520, SMU103_RS06760, SMU103_RS02475, SMU103_RS02485, SMU103_RS02350, SMU103_RS02530, SMU103_RS08070, SMU103_RS02465, SMU103_RS02555, SMU103_RS02480, SMU103_RS06215, SMU103_RS03645, SMU103_RS02435, SMU103_RS05075, SMU103_RS07100, SMU103_RS01545, SMU103_RS07310, SMU103_RS03325, SMU103_RS00440, SMU103_RS03620, SMU103_RS02830, rnc, SMU103_RS03635, SMU103_RS03625, SMU103_RS07205, SMU103_RS07940, SMU103_RS05410, SMU103_RS05405, WP_002262511.1, SMU103_RS06245, SMU103_RS02425